# Cardiolipin Biosynthesis CL(16:1(9Z)/18:3(6Z,9Z,12Z)/18:3(9Z,12Z,15Z)/20:4(5Z,8Z,11Z,14Z)) (SMP0084266, PW085284)

Organism: Caenorhabditis elegans
Category: Metabolite Pathway / Metabolic

## Steps
1. NADH + Dihydroxyacetone phosphate + Hydrogen Ion => NAD + Glycerol 3-phosphate; catalyst: Glycerol-3-phosphate dehydrogenase [NAD(+)], cytoplasmic (gpdh-2)
2. Palmitoleyl-CoA + Glycerol 3-phosphate => Coenzyme A + LPA(16:1(9Z)/0:0); catalyst: Probable glycerol-3-phosphate acyltransferase, mitochondrial (acl-6)
3. LPA(16:1(9Z)/0:0) + gamma-Linolenoyl-CoA => Coenzyme A + PA(16:1(9Z)/18:3(6Z,9Z,12Z)); catalyst: Putative 1-acyl-sn-glycerol-3-phosphate acyltransferase acl-1 (acl-1)
4. Transport: PA(16:1(9Z)/18:3(6Z,9Z,12Z)) [Mitochondrial Outer Membrane] => PA(16:1(9Z)/18:3(6Z,9Z,12Z)) [Mitochondrial Inner Membrane]
5. PA(16:1(9Z)/18:3(6Z,9Z,12Z)) + Cytidine triphosphate => CDP-DG(16:1(9Z)/18:3(6Z,9Z,12Z)) + Pyrophosphate; catalyst: Phosphatidate cytidylyltransferase (cdgs-1); EC 2.7.7.41
6. CDP-DG(16:1(9Z)/18:3(6Z,9Z,12Z)) + Glycerol 3-phosphate => Cytidine monophosphate + PGP(16:1(9Z)/18:3(6Z,9Z,12Z)); catalyst: CDP-diacylglycerol--glycerol-3-phosphate 3-phosphatidyltransferase (pgs-1); EC 2.7.8.5
7. Water + PGP(16:1(9Z)/18:3(6Z,9Z,12Z)) => PG(16:1(9Z)/18:3(6Z,9Z,12Z)) + Phosphate; catalyst: Uncharacterized protein (F13D11.3)
8. CDP-DG(18:3(9Z,12Z,15Z)/20:4(5Z,8Z,11Z,14Z)) + PG(16:1(9Z)/18:3(6Z,9Z,12Z)) => Cytidine monophosphate + CL(16:1(9Z)/18:3(6Z,9Z,12Z)/18:3(9Z,12Z,15Z)/20:4(5Z,8Z,11Z,14Z)); catalyst: Probable cardiolipin synthase (CMP-forming) (crls-1)

## Linked pathways
Glycolysis via Dihydroxyacetone phosphate

## Proteins
Probable glycerol-3-phosphate dehydrogenase 2 (gpdh-2, P34517); Probable cardiolipin synthase (CMP-forming) (crls-1, O01916); Uncharacterized protein (F13D11.3, Q19388); CDP-diacylglycerol--glycerol-3-phosphate 3-phosphatidyltransferase (pgs-1, Q9BL79); Phosphatidate cytidylyltransferase (cdgs-1, P53439); Putative 1-acyl-sn-glycerol-3-phosphate acyltransferase acl-1 (acl-1, Q93841); Probable glycerol-3-phosphate acyltransferase, mitochondrial (acl-6, Q22949)

## Metabolites
CDP-DG(16:1(9Z)/18:3(6Z,9Z,12Z)); CDP-DG(18:3(9Z,12Z,15Z)/20:4(5Z,8Z,11Z,14Z)); CL(16:1(9Z)/18:3(6Z,9Z,12Z)/18:3(9Z,12Z,15Z)/20:4(5Z,8Z,11Z,14Z)); Coenzyme A; Cytidine monophosphate; Cytidine triphosphate; Dihydroxyacetone phosphate; Glycerol 3-phosphate; Hydrogen Ion; LPA(16:1(9Z)/0:0); NAD; NADH; PA(16:1(9Z)/18:3(6Z,9Z,12Z)); PG(16:1(9Z)/18:3(6Z,9Z,12Z)); PGP(16:1(9Z)/18:3(6Z,9Z,12Z)); Palmitoleyl-CoA; Phosphate; Pyrophosphate; Water; gamma-Linolenoyl-CoA

## Summary
Cardiolipin (CL) is an important component of the inner mitochondrial membrane where it constitutes about 20% of the total lipid composition. It is essential for the optimal function of numerous enzymes that are involved in mitochondrial energy metabolism (Wikipedia). Cardiolipin biosynthesis occurs mainly in the mitochondria, but there also exists an alternative synthesis route for CDP-diacylglycerol that takes place in the endoplasmic reticulum. This second route may supplement this pathway. All membrane-localized enzymes are coloured dark green in the image. First, dihydroxyacetone phosphate (or glycerone phosphate) from glycolysis is used by the cytosolic enzyme glycerol-3-phosphate dehydrogenase [NAD(+)] to synthesize sn-glycerol 3-phosphate. Second, the mitochondrial outer membrane enzyme glycerol-3-phosphate acyltransferase esterifies an acyl-group to the sn-1 position of sn-glycerol 3-phosphate to form 1-acyl-sn-glycerol 3-phosphate (lysophosphatidic acid or LPA). Third, the enzyme 1-acyl-sn-glycerol-3-phosphate acyltransferase converts LPA into phosphatidic acid (PA or 1,2-diacyl-sn-glycerol 3-phosphate) by esterifying an acyl-group to the sn-2 position of the glycerol backbone. PA is then transferred to the inner mitochondrial membrane to continue cardiolipin synthesis. Fourth, magnesium-dependent phosphatidate cytidylyltransferase catalyzes the conversion of PA into CDP-diacylglycerol. Fifth, CDP-diacylglycerol--glycerol-3-phosphate 3-phosphatidyltransferase synthesizes phosphatidylglycerophosphate (PGP). Sixth, phosphatidylglycerophosphatase and protein-tyrosine phosphatase dephosphorylates PGP to form phosphatidylglycerol (PG). Last, cardiolipin synthase catalyzes the synthesis of cardiolipin by transferring a phosphatidyl group from a second CDP-diacylglycerol to PG.

## References
PMID 22409430, PMID 28978773, PMID 26121959, PMID 7906398, PMID 9851916, PMID 24449268